One subsystem of Generated by homology with MetaCyc database (JunGeng/Microbiota-D3), a genome-scale metabolic model of Ruminococcus sp. 5: 5 reactions and 5 genes.

- (S)-4-amino-5-oxopentanoate => 5-aminolevulinate in the system. glutamate-1-semialdehyde aminotransferase;glutamate-1-semialdehyde 2,1-aminomutase (EC 5.4.3.8), encoded by WP_008704752.1. Rhea 14265; KEGG R02272.
- 2 5-aminolevulinate => porphobilinogen + H+ + 2 H2O in the system. porphobilinogen synthase (EC 4.2.1.24), encoded by WP_008704753.1. Rhea 24064; KEGG R00036.
- 4 porphobilinogen + H2O => 4 ammonium + preuroporphyrinogen in the system. porphobilinogen deaminase;hydroxymethylbilane synthase (EC 2.5.1.61), encoded by WP_020993735.1. Rhea 13185; KEGG R00084.
- ATP + L-glutamate + GLT-tRNAs => AMP + Charged-GLT-tRNAs + diphosphate in the system. glutamatemdashtRNA ligase;glutamyl-tRNAGlu synthetase (EC 6.1.1.17), encoded by WP_020994074.1. Rhea 23541; KEGG R05578.
- Charged-GLT-tRNAs + NADPH + H+ => GLT-tRNAs + (S)-4-amino-5-oxopentanoate + NADP+ in the system. glutamyl-tRNA reductase (EC 1.2.1.70), encoded by WP_008704757.1. Rhea 12346; KEGG R04109.

Genes: WP_008704752.1, WP_020994074.1, WP_008704757.1, WP_008704753.1, WP_020993735.1

Subsystem: tetrapyrrole biosynthesis I (from glutamate)